A KEGG organism pathway
Organism: Mangifera indica (mango) (Eukaryotes > Plants > Eudicots > Sumac family) (part 7 of 14)
Genes are placed on KEGG's reference pathway by orthology. The organism may not use every step.

Reaction sequence 99 (genes listed for only part of it)
2) UDP-3-O-(3-hydroxytetradecanoyl)-N-acetylglucosamine <=> UDP-3-O-(3-hydroxytetradecanoyl)-D-glucosamine. UDP-3-O-(3-hydroxytetradecanoyl)-N-acetylglucosamine + H2O <=> UDP-3-O-(3-hydroxytetradecanoyl)-D-glucosamine + Acetate (R04587, EC 3.5.1.108). Catalysed by UDP-3-O-[3-hydroxymyristoyl] N-acetylglucosamine deacetylase: 123215931, 123216235, 123216559.
3) UDP-3-O-(3-hydroxytetradecanoyl)-D-glucosamine <=> UDP-2,3-bis(3-hydroxytetradecanoyl)glucosamine. UDP-3-O-(3-hydroxytetradecanoyl)-D-glucosamine + (3R)-3-Hydroxytetradecanoyl-[acyl-carrier protein] <=> UDP-2,3-bis(3-hydroxytetradecanoyl)glucosamine + Acyl-carrier protein (R04550, EC 2.3.1.191). Catalysed by UDP-3-O-[3-hydroxymyristoyl] glucosamine N-acyltransferase: 123192778.
4) UDP-2,3-bis(3-hydroxytetradecanoyl)glucosamine <=> Lipid X. Reaction R04549. No gene is listed for this step.
5) UDP-2,3-bis(3-hydroxytetradecanoyl)glucosamine + Lipid X <=> Lipid A disaccharide. UDP-2,3-bis(3-hydroxytetradecanoyl)glucosamine + Lipid X <=> UDP + Lipid A disaccharide (R04606, EC 2.4.1.182). Catalysed by lipid-A-disaccharide synthase: 123195837.
6) Lipid A disaccharide <=> 2,3,2'3'-Tetrakis(3-hydroxytetradecanoyl)-D-glucosaminyl-1,6-beta-D-glucosamine 1,4'-bisphosphate. ATP + Lipid A disaccharide <=> ADP + 2,3,2'3'-Tetrakis(3-hydroxytetradecanoyl)-D-glucosaminyl-1,6-beta-D-glucosamine 1,4'-bisphosphate (R04657, EC 2.7.1.130). Catalysed by tetraacyldisaccharide 4'-kinase: 123207500, 123214710.
7) 2,3,2'3'-Tetrakis(3-hydroxytetradecanoyl)-D-glucosaminyl-1,6-beta-D-glucosamine 1,4'-bisphosphate <=> 3-Deoxy-D-manno-octulosonyl-lipid IV(A). 2,3,2'3'-Tetrakis(3-hydroxytetradecanoyl)-D-glucosaminyl-1,6-beta-D-glucosamine 1,4'-bisphosphate + CMP-3-deoxy-D-manno-octulosonate <=> 3-Deoxy-D-manno-octulosonyl-lipid IV(A) + CMP (R04658, EC 2.4.99.12). Catalysed by 3-deoxy-D-manno-octulosonic-acid transferase: 123202401.
8) 3-Deoxy-D-manno-octulosonyl-lipid IV(A) <=> KDO2-lipid IVA. 3-Deoxy-D-manno-octulosonyl-lipid IV(A) + CMP-3-deoxy-D-manno-octulosonate <=> KDO2-lipid IVA + CMP (R05074, EC 2.4.99.13). Catalysed by 3-deoxy-D-manno-octulosonic-acid transferase: 123202401.
9) KDO2-lipid IVA <=> Lauroyl-KDO2-lipid IV(A). Reaction R05146. No gene is listed for this step.
10) Lauroyl-KDO2-lipid IV(A) <=> KDO2-lipid A. Reaction R05075. No gene is listed for this step.

Reaction sequence 100 (genes listed for only part of it)
1) L-Glutamyl-tRNA(Glu) <=> (S)-4-Amino-5-oxopentanoate. Reaction R04109 (123203342, 123207788, 123230068), as in step 2 of reaction sequence 18.
2) (S)-4-Amino-5-oxopentanoate <=> 5-Aminolevulinate. Reaction R02272 (123217358, 123223312), as in step 3 of reaction sequence 18.
3) 5-Aminolevulinate <=> Porphobilinogen. Reaction R00036 (123203327, 123207168, 123229579), as in step 4 of reaction sequence 18.
4) Porphobilinogen <=> Hydroxymethylbilane. Reaction R00084 (123214420), as in step 5 of reaction sequence 18.
5) Hydroxymethylbilane <=> Uroporphyrinogen III. Reaction R03165 (123203519), as in step 6 of reaction sequence 18.
6) Uroporphyrinogen III <=> Precorrin 2. 2 S-Adenosyl-L-methionine + Uroporphyrinogen III <=> 2 S-Adenosyl-L-homocysteine + Precorrin 2 (R03194, EC 2.1.1.107). Catalysed by uroporphyrin-III C-methyltransferase: 123212722.
7) Precorrin 2 <=> Sirohydrochlorin. Reaction R03947. No gene is listed for this step.
8) Sirohydrochlorin <=> Siroheme. Siroheme + 2 H+ <=> Fe2+ + Sirohydrochlorin (R02864, EC 4.99.1.4). Catalysed by sirohydrochlorin ferrochelatase: 123222760.

Reaction sequence 101 (genes listed for only part of it)
1) AMP <=> IMP. AMP + H2O <=> IMP + Ammonia (R00181, EC 3.5.4.6). Catalysed by AMP deaminase: 123202254, 123214757, 123227512.
2) IMP <=> Inosine. IMP + H2O <=> Inosine + Orthophosphate (R01126, EC 3.1.3.5). Catalysed by 5'/3'-nucleotidase: 123194439, 123212080, 123219817, 123219957.
3) From the substrate of step 1: AMP <=> Adenosine. AMP + H2O <=> Adenosine + Orthophosphate (R00183, EC 3.1.3.5). Catalysed by 5'/3'-nucleotidase: 123194439, 123212080, 123219817, 123219957.
4) Adenosine <=> Inosine. Reaction R01560. No gene is listed for this step.
5) Inosine <=> Hypoxanthine. Reaction R01863. No gene is listed for this step.
6) Hypoxanthine <=> Xanthine. Hypoxanthine + NAD+ + H2O <=> Xanthine + NADH + H+ (R01768, EC 1.17.1.4). Catalysed by xanthine dehydrogenase/oxidase: 123208797. Alternatively: Hypoxanthine + Oxygen + H2O <=> Xanthine + Hydrogen peroxide (R01769, EC 1.17.3.2). Catalysed by xanthine dehydrogenase/oxidase: 123208797.
7) Xanthine <=> Urate. Xanthine + NAD+ + H2O <=> Urate + NADH + H+ (R02103, EC 1.17.1.4). Catalysed by xanthine dehydrogenase/oxidase: 123208797. Alternatively: Xanthine + H2O + Oxygen <=> Urate + Hydrogen peroxide (R02107, EC 1.17.3.2). Catalysed by xanthine dehydrogenase/oxidase: 123208797.

Reaction sequence 102 (genes listed for only part of it)
1) 4-Hydroxybenzoate + all-trans-Polyprenyl diphosphate <=> 4-Hydroxy-3-polyprenylbenzoate. all-trans-Polyprenyl diphosphate + 4-Hydroxybenzoate <=> 4-Hydroxy-3-polyprenylbenzoate + Diphosphate (R05000, EC 2.5.1.39). Catalysed by 4-hydroxybenzoate polyprenyltransferase: 123213071, 123220100.
2) 4-Hydroxy-3-polyprenylbenzoate <=> 3,4-Dihydroxy-5-polyprenylbenzoate. 4-Hydroxy-3-polyprenylbenzoate + 2 Reduced [2Fe-2S] ferredoxin + Oxygen + 2 H+ <=> 3,4-Dihydroxy-5-polyprenylbenzoate + 2 Oxidized [2Fe-2S] ferredoxin + H2O (R08770, EC 1.14.15.45). Catalysed by 4-hydroxy-3-polyprenylbenzoate 5-hydroxylase / 2-methoxy-6-polyprenylphenol 4-hydroxylase: 123220514.
3) 3,4-Dihydroxy-5-polyprenylbenzoate <=> 3-Methoxy-4-hydroxy-5-polyprenylbenzoate. 3,4-Dihydroxy-5-polyprenylbenzoate + S-Adenosyl-L-methionine <=> 3-Methoxy-4-hydroxy-5-polyprenylbenzoate + S-Adenosyl-L-homocysteine (R08771, EC 2.1.1.114). Catalysed by polyprenyldihydroxybenzoate methyltransferase / 3-demethylubiquinol 3-O-methyltransferase: 123210116.
4) 3-Methoxy-4-hydroxy-5-polyprenylbenzoate <=> 2-Polyprenyl-6-methoxyphenol. 3-Methoxy-4-hydroxy-5-polyprenylbenzoate <=> 2-Polyprenyl-6-methoxyphenol + CO2 (R08772, EC 4.1.1.130). Catalysed by 4-hydroxy-3-methoxy-5-polyprenylbenzoate decarboxylase: 123214655.
5) 2-Polyprenyl-6-methoxyphenol <=> 2-Methoxy-6-all-trans-polyprenyl-1,4-benzoquinol. 2-Polyprenyl-6-methoxyphenol + 2 Reduced [2Fe-2S] ferredoxin + Oxygen + 2 H+ <=> 2-Methoxy-6-all-trans-polyprenyl-1,4-benzoquinol + 2 Oxidized [2Fe-2S] ferredoxin + H2O (R13426, EC 1.14.15.46). Catalysed by 4-hydroxy-3-polyprenylbenzoate 5-hydroxylase / 2-methoxy-6-polyprenylphenol 4-hydroxylase: 123220514.
6) 2-Methoxy-6-all-trans-polyprenyl-1,4-benzoquinol <=> 5-Methoxy-2-methyl-3-(all-trans-polyprenyl)benzene-1,4-diol. S-Adenosyl-L-methionine + 2-Methoxy-6-all-trans-polyprenyl-1,4-benzoquinol <=> S-Adenosyl-L-homocysteine + 5-Methoxy-2-methyl-3-(all-trans-polyprenyl)benzene-1,4-diol (R09737, EC 2.1.1.201). Catalysed by 2-methoxy-6-polyprenyl-1,4-benzoquinol methylase: 123200791.
7) 5-Methoxy-2-methyl-3-(all-trans-polyprenyl)benzene-1,4-diol => 2-Polyprenyl-3-methyl-6-methoxy-1,4-benzoquinone. Reaction R13456. No gene is listed for this step.
8) 2-Polyprenyl-3-methyl-6-methoxy-1,4-benzoquinone <=> 2-Polyprenyl-3-methyl-5-hydroxy-6-methoxy-1,4-benzoquinone. Reaction R13408. No gene is listed for this step.
9) 2-Polyprenyl-3-methyl-5-hydroxy-6-methoxy-1,4-benzoquinone <=> Ubiquinone. 2-Polyprenyl-3-methyl-5-hydroxy-6-methoxy-1,4-benzoquinone + S-Adenosyl-L-methionine <=> Ubiquinone + S-Adenosyl-L-homocysteine (R08781, EC 2.1.1.64). Catalysed by polyprenyldihydroxybenzoate methyltransferase / 3-demethylubiquinol 3-O-methyltransferase: 123210116.

Reaction sequence 103
1) Propanoyl-CoA <=> Propenoyl-CoA. Propanoyl-CoA + Oxygen <=> Propenoyl-CoA + Hydrogen peroxide (R12356, EC 1.3.3.6). Catalysed by acyl-CoA oxidase: 123196764, 123197023, 123199065, 123211250, 123228072.
2) Propenoyl-CoA <=> 3-Hydroxypropionyl-CoA. 3-Hydroxypropionyl-CoA <=> Propenoyl-CoA + H2O (R03045, EC 4.2.1.17). Catalysed by enoyl-CoA hydratase: 123221752.
3) 3-Hydroxypropionyl-CoA <=> 3-Hydroxypropanoate. 3-Hydroxypropanoate + CoA <=> 3-Hydroxypropionyl-CoA + H2O (R03158, EC 3.1.2.4). Catalysed by 3-hydroxyisobutyryl-CoA hydrolase: 123194051, 123194788, 123194790, 123200011, 123201177, 123207838, 123215831, 123216195, 123217672.
4) 3-Hydroxypropanoate <=> 3-Oxopropanoate. 3-Hydroxypropanoate + NAD+ <=> 3-Oxopropanoate + NADH + H+ (R01608, EC 1.1.1.59). Catalysed by 3-hydroxyisobutyrate/3-hydroxypropionate dehydrogenase: 123205321, 123227250.
5) 3-Oxopropanoate <=> Acetyl-CoA. 3-Oxopropanoate + CoA + NAD+ <=> Acetyl-CoA + CO2 + NADH + H+ (R00705, EC 1.2.1.18, 1.2.1.27). Catalysed by malonate-semialdehyde dehydrogenase (acetylating) / methylmalonate-semialdehyde dehydrogenase: 123221888, 123225747, 123227442, 123227505. Alternatively: 3-Oxopropanoate + CoA + NADP+ <=> Acetyl-CoA + CO2 + NADPH + H+ (R00706, EC 1.2.1.18). Catalysed by malonate-semialdehyde dehydrogenase (acetylating) / methylmalonate-semialdehyde dehydrogenase: 123221888, 123225747, 123227442, 123227505.

Reaction sequence 104 (genes listed for only part of it)
1) Xanthine <=> Urate. Reaction R02103 (123208797), as in step 7 of reaction sequence 101. Alternatively: Reaction R02107 (123208797), as in step 7 of reaction sequence 101.
2) Urate <=> 5-Hydroxyisourate. Urate + Oxygen + H2O <=> 5-Hydroxyisourate + Hydrogen peroxide (R02106, EC 1.7.3.3). Catalysed by urate oxidase: 123192500, 123227169.
3) 5-Hydroxyisourate <=> 5-Hydroxy-2-oxo-4-ureido-2,5-dihydro-1H-imidazole-5-carboxylate. 5-Hydroxyisourate + H2O <=> 5-Hydroxy-2-oxo-4-ureido-2,5-dihydro-1H-imidazole-5-carboxylate (R06601, EC 3.5.2.17). Catalysed by 5-hydroxyisourate hydrolase / 2-oxo-4-hydroxy-4-carboxy-5-ureidoimidazoline decarboxylase: 123216196; hydroxyisourate hydrolase: 123208436.
4) 5-Hydroxy-2-oxo-4-ureido-2,5-dihydro-1H-imidazole-5-carboxylate <=> (S)-Allantoin. 5-Hydroxy-2-oxo-4-ureido-2,5-dihydro-1H-imidazole-5-carboxylate <=> (S)-Allantoin + CO2 (R06604, EC 4.1.1.97). Catalysed by 5-hydroxyisourate hydrolase / 2-oxo-4-hydroxy-4-carboxy-5-ureidoimidazoline decarboxylase: 123216196.
5) (S)-Allantoin <=> Allantoate. (S)-Allantoin + H2O <=> Allantoate (R02425, EC 3.5.2.5). Catalysed by allantoinase: 123217999.
6) Allantoate <=> Urea. Reaction R02422. No gene is listed for this step.

Reaction sequence 105 (genes listed for only part of it)
1) Ammonia <=> L-Glutamine. ATP + L-Glutamate + Ammonia <=> ADP + Orthophosphate + L-Glutamine (R00253, EC 6.3.1.2). Catalysed by glutamine synthetase: 123197930, 123205754, 123209972, 123226486.
2) L-Glutamine <=> Carbamoyl phosphate. 2 ATP + L-Glutamine + HCO3- + H2O <=> 2 ADP + Orthophosphate + L-Glutamate + Carbamoyl phosphate (R00575, EC 6.3.5.5). Catalysed by carbamoyl-phosphate synthase large subunit: 123208286; carbamoyl-phosphate synthase small subunit: 123199783.
3) Carbamoyl phosphate <=> L-Citrulline. Reaction R01398 (123203479, 123228564), as in step 1 of reaction sequence 78.
4) L-Citrulline <=> N-(L-Arginino)succinate. Reaction R01954 (123212089), as in step 2 of reaction sequence 78.
5) N-(L-Arginino)succinate <=> L-Arginine. Reaction R01086 (123203644), as in step 3 of reaction sequence 78.
6) L-Arginine <=> CO2 + Ammonia. Reaction R13308. No gene is listed for this step.

Reaction sequence 106 (genes listed for only part of it)
1) D-Glucose 1-phosphate <=> UDP-glucose. Reaction R00289 (123196836, 123197783, 123226553, 123203258, 123206225, 123192920), as in step 1 of reaction sequence 48.
2) UDP-glucose <=> UDP-glucuronate. Reaction R00286 (123197900, 123211482, 123214715, 123216472, 123226015), as in step 1 of reaction sequence 79.
3) UDP-glucuronate <=> beta-D-Glucuronoside. Reaction R01383. No gene is listed for this step.
4) beta-D-Glucuronoside <=> D-Glucuronate. Reaction R01478. No gene is listed for this step.
5) D-Glucuronate <=> L-Gulonate. L-Gulonate + NADP+ <=> D-Glucuronate + NADPH + H+ (R01481, EC 1.1.1.2). Catalysed by alcohol dehydrogenase (NADP+): 123208251, 123208270, 123208277, 123208293, 123214009.
6) L-Gulonate <=> L-Gulono-1,4-lactone. Reaction R02933. No gene is listed for this step.
7) L-Gulono-1,4-lactone => Ascorbate. L-Gulono-1,4-lactone + Oxygen <=> L-xylo-Hexulonolactone + Hydrogen peroxide (R03184, EC 1.1.3.8). Catalysed by L-gulonolactone oxidase: 123194448, 123216243, 123222778. Then: Ascorbate <=> L-xylo-Hexulonolactone (R00647). Non-enzymatic. Alternatively: L-Gulono-1,4-lactone + Oxygen <=> Ascorbate + Hydrogen peroxide (R10053, EC 1.1.3.8). Catalysed by L-gulonolactone oxidase: 123194448, 123216243, 123222778.

Reaction sequence 107 (genes listed for only part of it)
1) L-Valine <=> 3-Methyl-2-oxobutanoic acid. Reaction R01214 (123199604, 123202748, 123206193, 123213171, 123228857, 123228908, 123229222), as in step 5 of reaction sequence 11.
2) 3-Methyl-2-oxobutanoic acid <=> 2-Dehydropantoate. 5,10-Methylenetetrahydrofolate + 3-Methyl-2-oxobutanoic acid + H2O <=> Tetrahydrofolate + 2-Dehydropantoate (R01226, EC 2.1.2.11). Catalysed by 3-methyl-2-oxobutanoate hydroxymethyltransferase: 123199376.
3) 2-Dehydropantoate <=> (R)-Pantoate. Reaction R02472. No gene is listed for this step.
4) New starting compound: L-Aspartate <=> beta-Alanine. L-Aspartate <=> beta-Alanine + CO2 (R00489, EC 4.1.1.15). Catalysed by glutamate decarboxylase: 123196666, 123216180, 123224681.
5) (R)-Pantoate + beta-Alanine <=> Pantothenate. ATP + (R)-Pantoate + beta-Alanine <=> AMP + Diphosphate + Pantothenate (R02473, EC 6.3.2.1). Catalysed by pantoate--beta-alanine ligase: 123216531.

Reaction sequence 108 (genes listed for only part of it)
1) (6Z,9Z,12Z,15Z,18Z,21Z)-Tetracosahexaenoyl-CoA => (2E,6Z,9Z,12Z,15Z,18Z,21Z)-Tetracosaheptaenoyl-CoA. (6Z,9Z,12Z,15Z,18Z,21Z)-Tetracosahexaenoyl-CoA + Oxygen <=> (2E,6Z,9Z,12Z,15Z,18Z,21Z)-Tetracosaheptaenoyl-CoA + Hydrogen peroxide (R07934, EC 1.3.3.6). Catalysed by acyl-CoA oxidase: 123196764, 123197023, 123199065, 123211250, 123228072.
2) (2E,6Z,9Z,12Z,15Z,18Z,21Z)-Tetracosaheptaenoyl-CoA => (3R,6Z,9Z,12Z,15Z,18Z,21Z)-3-Hydroxytetracosahexaenoyl-CoA. Reaction R07935. No gene is listed for this step.
3) (3R,6Z,9Z,12Z,15Z,18Z,21Z)-3-Hydroxytetracosahexaenoyl-CoA => (6Z,9Z,12Z,15Z,18Z,21Z)-3-Oxotetracosahexaenoyl-CoA. Reaction R07936. No gene is listed for this step.
4) (6Z,9Z,12Z,15Z,18Z,21Z)-3-Oxotetracosahexaenoyl-CoA => (4Z,7Z,10Z,13Z,16Z,19Z)-Docosahexaenoyl-CoA. (4Z,7Z,10Z,13Z,16Z,19Z)-Docosahexaenoyl-CoA + Acetyl-CoA <=> CoA + (6Z,9Z,12Z,15Z,18Z,21Z)-3-Oxotetracosahexaenoyl-CoA (R07937, EC 2.3.1.16). Catalysed by acetyl-CoA acyltransferase 1: 123215484, 123220748.
5) New starting compound: (6Z,9Z,12Z,15Z,18Z)-Tetracosapentaenoyl-CoA => (2E,6Z,9Z,12Z,15Z,18Z)-Tetracosahexaenoyl-CoA. (6Z,9Z,12Z,15Z,18Z)-Tetracosapentaenoyl-CoA + Oxygen <=> (2E,6Z,9Z,12Z,15Z,18Z)-Tetracosahexaenoyl-CoA + Hydrogen peroxide (R07950, EC 1.3.3.6). Catalysed by acyl-CoA oxidase: 123196764, 123197023, 123199065, 123211250, 123228072.
6) (2E,6Z,9Z,12Z,15Z,18Z)-Tetracosahexaenoyl-CoA => (3R,6Z,9Z,12Z,15Z,18Z)-3-Hydroxytetracosapentaenoyl-CoA. Reaction R07951. No gene is listed for this step.
7) (3R,6Z,9Z,12Z,15Z,18Z)-3-Hydroxytetracosapentaenoyl-CoA => (6Z,9Z,12Z,15Z,18Z)-3-Oxotetracosapentaenoyl-CoA. Reaction R07952. No gene is listed for this step.
8) (6Z,9Z,12Z,15Z,18Z)-3-Oxotetracosapentaenoyl-CoA => (4Z,7Z,10Z,13Z,16Z)-Docosapentaenoyl-CoA. (4Z,7Z,10Z,13Z,16Z)-Docosapentaenoyl-CoA + Acetyl-CoA <=> CoA + (6Z,9Z,12Z,15Z,18Z)-3-Oxotetracosapentaenoyl-CoA (R07953, EC 2.3.1.16). Catalysed by acetyl-CoA acyltransferase 1: 123215484, 123220748.

Reaction sequence 109 (genes listed for only part of it)
1) L-Methionine <=> S-Adenosyl-L-methionine. Reaction R00177 (123201497, 123203161, 123208837, 123209451, 123216897, 123221239, 123221643, 123223787), as in step 1 of reaction sequence 17.
2) S-Adenosyl-L-methionine <=> Nicotianamine. 3 S-Adenosyl-L-methionine <=> 3 5'-Methylthioadenosine + Nicotianamine (R00075, EC 2.5.1.43). Catalysed by nicotianamine synthase: 123193914, 123206447, 123221634.
3) Nicotianamine <=> 3''-Deamino-3''-oxonicotianamine. Reaction R07277. No gene is listed for this step.
4) 3''-Deamino-3''-oxonicotianamine <=> 2'-Deoxymugineic acid. 2'-Deoxymugineic acid + NAD+ <=> 3''-Deamino-3''-oxonicotianamine + NADH + H+ (R07141, EC 1.1.1.285). Catalysed by 3''-deamino-3''-oxonicotianamine reductase: 123206739, 123206763, 123214609, 123217693. Alternatively: 2'-Deoxymugineic acid + NADP+ <=> 3''-Deamino-3''-oxonicotianamine + NADPH + H+ (R07142, EC 1.1.1.285). Catalysed by 3''-deamino-3''-oxonicotianamine reductase: 123206739, 123206763, 123214609, 123217693.
5) 2'-Deoxymugineic acid <=> Mugineic acid. Reaction R07185. No gene is listed for this step.
6) Mugineic acid <=> 3-Epihydroxymugineic acid. Reaction R07186. No gene is listed for this step.
7) From the product of step 4: 2'-Deoxymugineic acid <=> 3-Epihydroxy-2'-deoxymugineic acid. Reaction R07187. No gene is listed for this step.
8) 3-Epihydroxy-2'-deoxymugineic acid <=> 3-Epihydroxymugineic acid. Reaction R12826. No gene is listed for this step.

Reaction sequence 110 (genes listed for only part of it)
1) 3-Methyl-2-oxobutanoic acid <=> 2-Dehydropantoate. Reaction R01226 (123199376), as in step 2 of reaction sequence 107.
2) 2-Dehydropantoate <=> (R)-Pantoate. Reaction R02472. No gene is listed for this step.
3) New starting compound: Spermine <=> 3-Aminopropanal. Spermine + Oxygen + H2O <=> Spermidine + 3-Aminopropanal + Hydrogen peroxide (R09076, EC 1.5.3.16, 1.5.3.17). Catalysed by spermine oxidase: 123195004, 123200116; polyamine oxidase: 123214701, 123216463; polyamine oxidase: 123207207, 123207209, 123216015, 123224129, 123224436, 123226440.
4) 3-Aminopropanal <=> beta-Alanine. 3-Aminopropanal + NAD+ + H2O <=> beta-Alanine + NADH + H+ (R00904, EC 1.2.1.3). Catalysed by aldehyde dehydrogenase (NAD+): 123202741, 123206924, 123207162, 123207335, 123212096, 123212739, 123217511, 123224790, 123225366, 123227700, 123229225; aldehyde dehydrogenase family 7 member A1: 123211867, 123218758.
5) (R)-Pantoate + beta-Alanine <=> Pantothenate. Reaction R02473 (123216531), as in step 5 of reaction sequence 107.

Reaction sequence 111
1) Chorismate <=> Prephenate. Reaction R01715 (123193918, 123198262, 123200415, 123206919, 123224881), as in step 1 of reaction sequence 59.
2) Prephenate <=> Phenylpyruvate. Prephenate <=> Phenylpyruvate + H2O + CO2 (R01373, EC 4.2.1.51, 4.2.1.91). Catalysed by arogenate/prephenate dehydratase: 123193215, 123198689, 123209372, 123217984, 123223924, 123225099.
3) Phenylpyruvate <=> L-Phenylalanine. L-Phenylalanine + 2-Oxoglutarate <=> Phenylpyruvate + L-Glutamate (R00694, EC 2.6.1.1, 2.6.1.5, 2.6.1.9). Catalysed by aspartate aminotransferase, chloroplastic: 123194583; tyrosine aminotransferase: 123195565, 123195581, 123195582, 123195583, 123195584, 123200913, 123219249; histidinol-phosphate aminotransferase: 123209468, 123224678; aspartate aminotransferase, cytoplasmic: 123194656, 123194659, 123195032; aspartate aminotransferase, mitochondrial: 123195546, 123229740; bifunctional aspartate aminotransferase and glutamate/aspartate-prephenate aminotransferase: 123199312, 123229657.

Reaction sequence 112 (genes listed for only part of it)
1) L-Methionine <=> S-Adenosyl-L-methionine. Reaction R00177 (123201497, 123203161, 123208837, 123209451, 123216897, 123221239, 123221643, 123223787), as in step 1 of reaction sequence 17.
2) S-Adenosyl-L-methionine <=> S-Adenosyl-L-homocysteine. S-Adenosyl-L-methionine + DNA cytosine <=> S-Adenosyl-L-homocysteine + 5-Methylcytosine in DNA (R04858, EC 2.1.1.37). Catalysed by DNA (cytosine-5)-methyltransferase 1: 123192922, 123196854, 123209549, 123214591, 123221920, 123226233; DNA (cytosine-5)-methyltransferase 3: 123208451.
3) S-Adenosyl-L-homocysteine <=> L-Homocysteine. S-Adenosyl-L-homocysteine + H2O <=> Adenosine + L-Homocysteine (R00192, EC 3.13.2.1). Catalysed by adenosylhomocysteinase: 123211302, 123221076.
4) L-Serine + L-Homocysteine <=> L-Cystathionine. Reaction R01290. No gene is listed for this step.

Reaction sequence 113 (genes listed for only part of it)
1) 1-Phosphatidyl-D-myo-inositol <=> 1-Phosphatidyl-1D-myo-inositol 4-phosphate. ATP + 1-Phosphatidyl-D-myo-inositol <=> ADP + 1-Phosphatidyl-1D-myo-inositol 4-phosphate (R03361, EC 2.7.1.67). Catalysed by phosphatidylinositol 4-kinase A: 123214284, 123227305; phosphatidylinositol 4-kinase B: 123199137.
2) 1-Phosphatidyl-1D-myo-inositol 4-phosphate <=> 1-Phosphatidyl-D-myo-inositol 4,5-bisphosphate. ATP + 1-Phosphatidyl-1D-myo-inositol 4-phosphate <=> ADP + 1-Phosphatidyl-D-myo-inositol 4,5-bisphosphate (R03469, EC 2.7.1.68). Catalysed by 1-phosphatidylinositol-4-phosphate 5-kinase: 123192671, 123192755, 123198099, 123203685, 123205473, 123206127, 123212951, 123220276, 123225713, 123226664, 123229102.
3) 1-Phosphatidyl-D-myo-inositol 4,5-bisphosphate <=> D-myo-Inositol 1,4,5-trisphosphate. 1-Phosphatidyl-D-myo-inositol 4,5-bisphosphate + H2O <=> D-myo-Inositol 1,4,5-trisphosphate + 1,2-Diacyl-sn-glycerol (R03435, EC 3.1.4.11). Catalysed by phosphatidylinositol phospholipase C, delta: 123193701, 123193702, 123206577, 123225085, 123226445, 123228098.
4) D-myo-Inositol 1,4,5-trisphosphate <=> 1D-myo-Inositol 1,3,4,5-tetrakisphosphate. Reaction R03433. No gene is listed for this step.

Reaction sequence 114 (genes listed for only part of it)
1) D-Ribulose 5-phosphate <=> D-Arabinose 5-phosphate. D-Arabinose 5-phosphate <=> D-Ribulose 5-phosphate (R01530, EC 5.3.1.13). Catalysed by arabinose-5-phosphate isomerase: 123215927, 123222934.
2) D-Arabinose 5-phosphate <=> 3-Deoxy-D-manno-octulosonate 8-phosphate. 3-Deoxy-D-manno-octulosonate 8-phosphate + Orthophosphate <=> Phosphoenolpyruvate + D-Arabinose 5-phosphate + H2O (R03254, EC 2.5.1.55). Catalysed by 2-dehydro-3-deoxyphosphooctonate aldolase (KDO 8-P synthase): 123197399.
3) 3-Deoxy-D-manno-octulosonate 8-phosphate <=> 3-Deoxy-D-manno-octulosonate. Reaction R03350. No gene is listed for this step.
4) 3-Deoxy-D-manno-octulosonate <=> CMP-3-deoxy-D-manno-octulosonate. CTP + 3-Deoxy-D-manno-octulosonate <=> Diphosphate + CMP-3-deoxy-D-manno-octulosonate (R03351, EC 2.7.7.38). Catalysed by 3-deoxy-manno-octulosonate cytidylyltransferase (CMP-KDO synthetase): 123202099, 123222635.

Reaction sequence 115 (genes listed for only part of it)
1) Pyruvate <=> (R)-2-Methylmalate. Reaction R07399. No gene is listed for this step.
2) (R)-2-Methylmalate <=> 2-Methylmaleate. (R)-2-Methylmalate <=> 2-Methylmaleate + H2O (R03896, EC 4.2.1.35). Catalysed by 3-isopropylmalate/(R)-2-methylmalate dehydratase large subunit: 123193575, 123220208; 3-isopropylmalate/(R)-2-methylmalate dehydratase small subunit: 123199418, 123212056.
3) 2-Methylmaleate <=> D-erythro-3-Methylmalate. 2-Methylmaleate + H2O <=> D-erythro-3-Methylmalate (R03898, EC 4.2.1.35). Catalysed by 3-isopropylmalate/(R)-2-methylmalate dehydratase large subunit: 123193575, 123220208; 3-isopropylmalate/(R)-2-methylmalate dehydratase small subunit: 123199418, 123212056.
4) D-erythro-3-Methylmalate <=> 2-Oxobutanoate. 2-Oxobutanoate + CO2 + NADH + H+ <=> D-erythro-3-Methylmalate + NAD+ (R00994, EC 1.1.1.85). Catalysed by 3-isopropylmalate dehydrogenase: 123212588.

Reaction sequence 116 (genes listed for only part of it)
1) D-Galactose <=> alpha-D-Galactose (R10619, EC 5.1.3.3). Catalysed by aldose 1-epimerase: 123195398, 123197374, 123211750.
2) alpha-D-Galactose <=> alpha-D-Galactose 1-phosphate. Reaction R01092. No gene is listed for this step.
3) alpha-D-Galactose 1-phosphate + UDP-glucose <=> UDP-alpha-D-galactose + D-Glucose 1-phosphate. UDP-glucose + alpha-D-Galactose 1-phosphate <=> D-Glucose 1-phosphate + UDP-alpha-D-galactose (R00955, EC 2.7.7.12). Catalysed by UDPglucose--hexose-1-phosphate uridylyltransferase: 123220090.
4) UDP-alpha-D-galactose <=> UDP-glucose. UDP-glucose <=> UDP-alpha-D-galactose (R00291, EC 5.1.3.2). Catalysed by UDP-glucose 4-epimerase: 123204904, 123210331, 123212058.

Reaction sequence 117 (genes listed for only part of it)
1) Keratan sulfate <=> (Gal)2 (GlcNAc)2 (S)3. Reaction R07805. No gene is listed for this step.
2) (Gal)2 (GlcNAc)2 (S)3 <=> (Gal)2 (GlcNAc)2 (S)2. Reaction R07806. No gene is listed for this step.
3) (Gal)2 (GlcNAc)2 (S)2 <=> (Gal)1 (GlcNAc)2 (S)2. G01977 + H2O <=> G13073 + D-Galactose (R07807, EC 3.2.1.23). Catalysed by beta-galactosidase: 123205790, 123218125.
4) (Gal)1 (GlcNAc)2 (S)2 <=> (Gal)1 (GlcNAc)2 (S)1. Reaction R07808. No gene is listed for this step.
5) (Gal)1 (GlcNAc)2 (S)1 <=> (Gal)1 (GlcNAc)1 (S)1. G13074 + H2O <=> G01391 + N-Acetyl-D-glucosamine (R07809, EC 3.2.1.52). Catalysed by hexosaminidase: 123196933, 123218114, 123218216, 123218230, 123220851, 123227415, 123227874.
  Alternative to steps 4-5: (Gal)1 (GlcNAc)2 (S)2 <=> (Gal)1 (GlcNAc)1 (S)1. G13073 + H2O <=> G01391 + N-Acetyl-D-glucosamine 6-sulfate (R07810, EC 3.2.1.52). Catalysed by hexosaminidase: 123196933, 123218114, 123218216, 123218230, 123220851, 123227415, 123227874.

Reaction sequence 118 (genes listed for only part of it)
1) Betaine <=> N,N-Dimethylglycine. Reaction R13016. No gene is listed for this step.
2) N,N-Dimethylglycine <=> Sarcosine. Reaction R01564 or R01565 or R13028. No gene is listed for this step.
3) Sarcosine <=> Glycine. Sarcosine + H2O + Oxygen <=> Glycine + Formaldehyde + Hydrogen peroxide (R00610, EC 1.5.3.1). Catalysed by sarcosine oxidase / L-pipecolate oxidase: 123200729.
4) Glycine <=> L-Serine. Reaction R00945 (123193278, 123194721, 123202711, 123212004, 123214422, 123221263, 123228584, 123229348), as in step 6 of reaction sequence 14.
5) L-Serine <=> Pyruvate. L-Serine <=> Pyruvate + Ammonia (R00220, EC 4.3.1.19). Catalysed by threonine dehydratase: 123223288.

Reaction sequence 119 (genes listed for only part of it)
1) Choline <=> Choline phosphate. ATP + Choline <=> ADP + Choline phosphate (R01021, EC 2.7.1.32). Catalysed by choline/ethanolamine kinase: 123192935, 123203395, 123229515.
2) Choline phosphate <=> CDP-choline. CTP + Choline phosphate <=> Diphosphate + CDP-choline (R01890, EC 2.7.7.15). Catalysed by choline-phosphate cytidylyltransferase: 123195379, 123226835, 123228136.
3) CDP-choline <=> Phosphatidylcholine. Reaction R01321. No gene is listed for this step.

Reaction sequence 120 (genes listed for only part of it)
1) Phosphatidate <=> CDP-diacylglycerol. CTP + Phosphatidate <=> Diphosphate + CDP-diacylglycerol (R01799, EC 2.7.7.41). Catalysed by phosphatidate cytidylyltransferase: 123217728, 123218662, 123224261, 123230304.
2) CDP-diacylglycerol <=> Phosphatidylserine. Reaction R01800. No gene is listed for this step.
3) Phosphatidylserine <=> Phosphatidylethanolamine. Phosphatidylserine <=> Phosphatidylethanolamine + CO2 (R02055, EC 4.1.1.65). Catalysed by phosphatidylserine decarboxylase: 123209937, 123212819.

Reaction sequence 121
1) Starch <=> D-Glucose 1-phosphate. Starch + Orthophosphate <=> Amylose + D-Glucose 1-phosphate (R02111, EC 2.4.1.1). Catalysed by glycogen phosphorylase: 123197820, 123201089, 123217779; 4-alpha-glucanotransferase: 123197746, 123199366.
2) D-Glucose 1-phosphate <=> D-Glucose 6-phosphate (R08639, EC 5.4.2.2). Catalysed by phosphoglucomutase: 123202219, 123205392, 123214996, 123217309, 123225905.

Further reactions
  trans-Hex-2-enoyl-CoA <=> Hexanoyl-CoA. trans-Hex-2-enoyl-CoA + NADPH + H+ <=> Hexanoyl-CoA + NADP+ (R06985, EC 1.3.1.38). Catalysed by mitochondrial enoyl-[acyl-carrier protein] reductase / trans-2-enoyl-CoA reductase: 123225720.
  trans-Oct-2-enoyl-CoA <=> Octanoyl-CoA. Octanoyl-CoA + NADP+ <=> trans-Oct-2-enoyl-CoA + NADPH + H+ (R03776, EC 1.3.1.38). Catalysed by mitochondrial enoyl-[acyl-carrier protein] reductase / trans-2-enoyl-CoA reductase: 123225720.
  trans-Dec-2-enoyl-CoA <=> Decanoyl-CoA. Decanoyl-CoA + NADP+ <=> trans-Dec-2-enoyl-CoA + NADPH + H+ (R04753, EC 1.3.1.38). Catalysed by mitochondrial enoyl-[acyl-carrier protein] reductase / trans-2-enoyl-CoA reductase: 123225720.
  2-trans-Dodecenoyl-CoA <=> Lauroyl-CoA. Lauroyl-CoA + NADP+ <=> 2-trans-Dodecenoyl-CoA + NADPH + H+ (R03856, EC 1.3.1.38). Catalysed by mitochondrial enoyl-[acyl-carrier protein] reductase / trans-2-enoyl-CoA reductase: 123225720.
  trans-Tetradec-2-enoyl-CoA <=> Tetradecanoyl-CoA. Tetradecanoyl-CoA + NADP+ <=> trans-Tetradec-2-enoyl-CoA + NADPH + H+ (R03989, EC 1.3.1.38). Catalysed by mitochondrial enoyl-[acyl-carrier protein] reductase / trans-2-enoyl-CoA reductase: 123225720.
  trans-Hexadec-2-enoyl-CoA <=> Palmitoyl-CoA. Palmitoyl-CoA + NADP+ <=> trans-Hexadec-2-enoyl-CoA + NADPH + H+ (R01278, EC 1.3.1.38). Catalysed by mitochondrial enoyl-[acyl-carrier protein] reductase / trans-2-enoyl-CoA reductase: 123225720.
  Zymosterol <=> Fecosterol. S-Adenosyl-L-methionine + Zymosterol <=> S-Adenosyl-L-homocysteine + Fecosterol (R04427, EC 2.1.1.41). Catalysed by sterol 24-C-methyltransferase: 123197557, 123214703, 123216668, 123216669, 123216670.
  Succinate semialdehyde <=> 4-Hydroxybutanoic acid. 4-Hydroxybutanoic acid + NADP+ <=> Succinate semialdehyde + H+ + NADPH (R09281, EC 1.1.1.-). Catalysed by glyoxylate/succinic semialdehyde reductase: 123195468, 123210941.

Name of this pathway: Metabolic pathways - Mangifera indica (mango)
KEGG pathway minc01100
